Central Metabolism in an organism or community that the file does not name
Subsystem of GCF_964252575.1 (pascalaldo/bigg_models_data), a genome-scale metabolic model of an organism or community that the file does not name. It holds 4 reactions and 4 genes.
The model file names no subsystems; reactions are grouped by the subsystem or pathway that their identifiers have in BiGG, VMH, KEGG or MetaCyc, so a group may be only a fragment of its pathway.

reaction | equation | compartment | EC | gene rule | PMID
13PPDH: 1,3-propanediol dehydrogenase | 3-Hydroxypropanal + H+ + Nicotinamide adenine dinucleotide - reduced ⇌ 1,3-Propanediol + Nicotinamide adenine dinucleotide | cytosol | 1.1.1.202 | CLOINNGCF_964252575_02855 | -
FRD2rpp: Fumarate reductase / succinate dehydrogenase (irreversible) (periplasmic, membrane potential dissipating) | 2 H+ [periplasm] + Menaquinone 8 [cytosol] + Succinate [cytosol] → Fumarate [cytosol] + 2 H+ [cytosol] + Menaquinol 8 [cytosol] | several | - | CLOINNGCF_964252575_04275 | -
INS2D: Inositol 2-dehydrogenase | Myo-Inositol + Nicotinamide adenine dinucleotide → 2-Inosose + H+ + Nicotinamide adenine dinucleotide - reduced | cytosol | 1.1.1.18 | CLOINNGCF_964252575_05245 | -
PPDK: Pyruvate,phosphate dikinase. | ATP + Phosphate + Pyruvate → AMP + H+ + Phosphoenolpyruvate + Diphosphate | cytosol | 2.7.9.1 | CLOINNGCF_964252575_08595 | -